Pathway: Biosynthesis of secondary metabolites - Methylococcus geothermalis (part 1 of 2)
KEGG pathway metu01110
Organism: Methylococcus geothermalis (Prokaryotes > Bacteria > other Gammaproteobacteria > Methylococcus)
Projected from a reference pathway through KEGG orthologs, so not all of it need apply to this organism.
Only part of this genome's gene assignments is listed here.
Class: Pathway map

[Valine/isoleucine biosynthesis, pyruvate => valine / 2-oxobutanoate => isoleucine (module M00019, complete in this genome)]
(1) Pyruvate <=> (S)-2-Acetolactate. (S)-2-Acetolactate + CO2 <=> 2 Pyruvate (R00226, EC 2.2.1.6). Catalysed by acetolactate synthase I/II/III large subunit: GNH96_06160, alsS (GNH96_10085); acetolactate synthase I/III small subunit: ilvN (GNH96_06155).
(2) (S)-2-Acetolactate <=> 3-Hydroxy-3-methyl-2-oxobutanoic acid (R05071, EC 1.1.1.86). Catalysed by ketol-acid reductoisomerase: ilvC (GNH96_06150).
(3) 3-Hydroxy-3-methyl-2-oxobutanoic acid <=> (R)-2,3-Dihydroxy-3-methylbutanoate. (R)-2,3-Dihydroxy-3-methylbutanoate + NADP+ <=> 3-Hydroxy-3-methyl-2-oxobutanoic acid + NADPH + H+ (R04440, EC 1.1.1.86). Catalysed by ketol-acid reductoisomerase: ilvC.
* Alternative to steps 2-3: (S)-2-Acetolactate => (R)-2,3-Dihydroxy-3-methylbutanoate. (R)-2,3-Dihydroxy-3-methylbutanoate + NADP+ <=> (S)-2-Acetolactate + NADPH + H+ (R04439, EC 1.1.1.86). Catalysed by ketol-acid reductoisomerase: ilvC.
(4) (R)-2,3-Dihydroxy-3-methylbutanoate <=> 3-Methyl-2-oxobutanoic acid. (R)-2,3-Dihydroxy-3-methylbutanoate <=> 3-Methyl-2-oxobutanoic acid + H2O (R04441, EC 4.2.1.9). Catalysed by dihydroxy-acid dehydratase: ilvD (GNH96_08045).
(5) 3-Methyl-2-oxobutanoic acid <=> L-Valine. L-Valine + 2-Oxoglutarate <=> 3-Methyl-2-oxobutanoic acid + L-Glutamate (R01214, EC 2.6.1.42). Catalysed by branched-chain amino acid aminotransferase: GNH96_14525.
(6) New starting compound: 2-Oxobutanoate <=> (S)-2-Aceto-2-hydroxybutanoate. Pyruvate + 2-Oxobutanoate <=> (S)-2-Aceto-2-hydroxybutanoate + CO2 (R08648, EC 2.2.1.6). Catalysed by acetolactate synthase I/II/III large subunit: GNH96_06160, alsS; acetolactate synthase I/III small subunit: ilvN.
(7) (S)-2-Aceto-2-hydroxybutanoate <=> (R)-3-Hydroxy-3-methyl-2-oxopentanoate (R05069, EC 1.1.1.86). Catalysed by ketol-acid reductoisomerase: ilvC.
(8) (R)-3-Hydroxy-3-methyl-2-oxopentanoate <=> (R)-2,3-Dihydroxy-3-methylpentanoate. (R)-2,3-Dihydroxy-3-methylpentanoate + NADP+ <=> (R)-3-Hydroxy-3-methyl-2-oxopentanoate + NADPH + H+ (R05068, EC 1.1.1.86). Catalysed by ketol-acid reductoisomerase: ilvC.
(9) (R)-2,3-Dihydroxy-3-methylpentanoate <=> (S)-3-Methyl-2-oxopentanoic acid. (R)-2,3-Dihydroxy-3-methylpentanoate <=> (S)-3-Methyl-2-oxopentanoic acid + H2O (R05070, EC 4.2.1.9). Catalysed by dihydroxy-acid dehydratase: ilvD.
(10) (S)-3-Methyl-2-oxopentanoic acid <=> L-Isoleucine. L-Isoleucine + 2-Oxoglutarate <=> (S)-3-Methyl-2-oxopentanoic acid + L-Glutamate (R02199, EC 2.6.1.42). Catalysed by branched-chain amino acid aminotransferase: GNH96_14525.

[Heme biosynthesis, plants and bacteria, glutamate => heme (module M00121, complete in this genome)]
(1) L-Glutamate <=> L-Glutamyl-tRNA(Glu). tRNA(Glu) + L-Glutamate + ATP <=> L-Glutamyl-tRNA(Glu) + Diphosphate + AMP (R05578, EC 6.1.1.17). Catalysed by glutamyl-tRNA synthetase: gltX (GNH96_06305).
(2) L-Glutamyl-tRNA(Glu) <=> (S)-4-Amino-5-oxopentanoate. L-Glutamyl-tRNA(Glu) + NADPH + H+ <=> (S)-4-Amino-5-oxopentanoate + tRNA(Glu) + NADP+ (R04109, EC 1.2.1.70). Catalysed by glutamyl-tRNA reductase: GNH96_12740.
(3) (S)-4-Amino-5-oxopentanoate <=> 5-Aminolevulinate. 5-Aminolevulinate <=> (S)-4-Amino-5-oxopentanoate (R02272, EC 5.4.3.8). Catalysed by glutamate-1-semialdehyde 2,1-aminomutase: hemL (GNH96_02605).
(4) 5-Aminolevulinate <=> Porphobilinogen. 2 5-Aminolevulinate <=> Porphobilinogen + 2 H2O (R00036, EC 4.2.1.24). Catalysed by porphobilinogen synthase: hemB (GNH96_00570).
(5) Porphobilinogen <=> Hydroxymethylbilane. 4 Porphobilinogen + H2O <=> Hydroxymethylbilane + 4 Ammonia (R00084, EC 2.5.1.61). Catalysed by hydroxymethylbilane synthase: hemC (GNH96_02120).
(6) Hydroxymethylbilane <=> Uroporphyrinogen III. Hydroxymethylbilane <=> Uroporphyrinogen III + H2O (R03165, EC 4.2.1.75). Catalysed by uroporphyrinogen III methyltransferase / synthase: hemDX (GNH96_02125).
(7) Uroporphyrinogen III <=> Coproporphyrinogen III. Uroporphyrinogen III <=> Coproporphyrinogen III + 4 CO2 (R03197, EC 4.1.1.37). Catalysed by uroporphyrinogen decarboxylase: GNH96_01715.
(8) Coproporphyrinogen III <=> Protoporphyrinogen IX. Coproporphyrinogen III + Oxygen <=> Protoporphyrinogen IX + 2 CO2 + 2 H2O (R03220, EC 1.3.3.3). Catalysed by coproporphyrinogen III oxidase: hemF (GNH96_00560). Alternatively: Coproporphyrinogen III + 2 S-Adenosyl-L-methionine <=> Protoporphyrinogen IX + 2 CO2 + 2 L-Methionine + 2 5'-Deoxyadenosine (R06895, EC 1.3.98.3). Catalysed by oxygen-independent coproporphyrinogen III oxidase: hemN (GNH96_02905).
(9) Protoporphyrinogen IX => Protoporphyrin. Protoporphyrinogen IX + 3 Acceptor <=> Protoporphyrin + 3 Reduced acceptor (R12605, EC 1.3.99.-). Catalysed by protoporphyrinogen IX oxidase: hemJ (GNH96_09910).
(10) Protoporphyrin <=> Heme. Protoporphyrin + Fe2+ <=> Heme + 2 H+ (R00310, EC 4.98.1.1). Catalysed by protoporphyrin/coproporphyrin ferrochelatase: GNH96_08165.

[Histidine biosynthesis, PRPP => histidine (module M00026, complete in this genome)]
(1) 5-Phospho-alpha-D-ribose 1-diphosphate <=> 1-(5-Phospho-D-ribosyl)-ATP. 1-(5-Phospho-D-ribosyl)-ATP + Diphosphate <=> ATP + 5-Phospho-alpha-D-ribose 1-diphosphate (R01071, EC 2.4.2.17). Catalysed by ATP phosphoribosyltransferase: GNH96_07325.
(2) 1-(5-Phospho-D-ribosyl)-ATP <=> Phosphoribosyl-AMP. Reaction R04035.
(3) Phosphoribosyl-AMP <=> 5-(5-Phospho-D-ribosylaminoformimino)-1-(5-phosphoribosyl)-imidazole-4-carboxamide. Phosphoribosyl-AMP + H2O <=> 5-(5-Phospho-D-ribosylaminoformimino)-1-(5-phosphoribosyl)-imidazole-4-carboxamide (R04037, EC 3.5.4.19). Catalysed by phosphoribosyl-AMP cyclohydrolase: hisI (GNH96_00605).
(4) 5-(5-Phospho-D-ribosylaminoformimino)-1-(5-phosphoribosyl)-imidazole-4-carboxamide <=> N-(5'-Phospho-D-1'-ribulosylformimino)-5-amino-1-(5''-phospho-D-ribosyl)-4-imidazolecarboxamide (R04640, EC 5.3.1.16). Catalysed by phosphoribosylformimino-5-aminoimidazole carboxamide ribotide isomerase: hisA (GNH96_00615).
(5) N-(5'-Phospho-D-1'-ribulosylformimino)-5-amino-1-(5''-phospho-D-ribosyl)-4-imidazolecarboxamide <=> D-erythro-1-(Imidazol-4-yl)glycerol 3-phosphate. N-(5'-Phospho-D-1'-ribulosylformimino)-5-amino-1-(5''-phospho-D-ribosyl)-4-imidazolecarboxamide + L-Glutamine <=> D-erythro-1-(Imidazol-4-yl)glycerol 3-phosphate + 1-(5'-Phosphoribosyl)-5-amino-4-imidazolecarboxamide + L-Glutamate (R04558, EC 4.3.2.10). Catalysed by imidazole glycerol-phosphate synthase subunit HisF: hisF (GNH96_00610); imidazole glycerol-phosphate synthase subunit HisH: hisH (GNH96_00620).
(6) D-erythro-1-(Imidazol-4-yl)glycerol 3-phosphate <=> 3-(Imidazol-4-yl)-2-oxopropyl phosphate. D-erythro-1-(Imidazol-4-yl)glycerol 3-phosphate <=> 3-(Imidazol-4-yl)-2-oxopropyl phosphate + H2O (R03457, EC 4.2.1.19). Catalysed by imidazoleglycerol-phosphate dehydratase: hisB (GNH96_00625).
(7) 3-(Imidazol-4-yl)-2-oxopropyl phosphate <=> L-Histidinol phosphate. L-Histidinol phosphate + 2-Oxoglutarate <=> 3-(Imidazol-4-yl)-2-oxopropyl phosphate + L-Glutamate (R03243, EC 2.6.1.9). Catalysed by histidinol-phosphate aminotransferase: GNH96_10595, GNH96_12435.
(8) L-Histidinol phosphate <=> L-Histidinol. Reaction R03013.
(9) L-Histidinol <=> L-Histidinal. L-Histidinol + NAD+ <=> L-Histidinal + NADH + H+ (R03012, EC 1.1.1.23). Catalysed by histidinol dehydrogenase: hisD (GNH96_07330).
(10) L-Histidinal <=> L-Histidine. L-Histidinal + H2O + NAD+ <=> L-Histidine + NADH + H+ (R01163, EC 1.1.1.23). Catalysed by histidinol dehydrogenase: hisD.

[Siroheme biosynthesis, glutamyl-tRNA => siroheme (module M00846, complete in this genome)]
(1) L-Glutamyl-tRNA(Glu) <=> (S)-4-Amino-5-oxopentanoate. Reaction R04109 (GNH96_12740), as in step 2 of module M00121.
(2) (S)-4-Amino-5-oxopentanoate <=> 5-Aminolevulinate. Reaction R02272 (hemL), as in step 3 of module M00121.
(3) 5-Aminolevulinate <=> Porphobilinogen. Reaction R00036 (hemB), as in step 4 of module M00121.
(4) Porphobilinogen <=> Hydroxymethylbilane. Reaction R00084 (hemC), as in step 5 of module M00121.
(5) Hydroxymethylbilane <=> Uroporphyrinogen III. Reaction R03165 (hemDX), as in step 6 of module M00121.
(6) Uroporphyrinogen III <=> Precorrin 2. 2 S-Adenosyl-L-methionine + Uroporphyrinogen III <=> 2 S-Adenosyl-L-homocysteine + Precorrin 2 (R03194, EC 2.1.1.107). Catalysed by uroporphyrin-III C-methyltransferase / precorrin-2 dehydrogenase / sirohydrochlorin ferrochelatase: cobA (GNH96_08010); uroporphyrinogen III methyltransferase / synthase: hemDX.
(7) Precorrin 2 <=> Sirohydrochlorin. Precorrin 2 + NAD+ <=> Sirohydrochlorin + NADH + H+ (R03947, EC 1.3.1.76). Catalysed by uroporphyrin-III C-methyltransferase / precorrin-2 dehydrogenase / sirohydrochlorin ferrochelatase: cobA.
(8) Sirohydrochlorin <=> Siroheme. Siroheme + 2 H+ <=> Fe2+ + Sirohydrochlorin (R02864, EC 4.99.1.4). Catalysed by uroporphyrin-III C-methyltransferase / precorrin-2 dehydrogenase / sirohydrochlorin ferrochelatase: cobA.

[Shikimate pathway, phosphoenolpyruvate + erythrose-4P => chorismate (module M00022, complete in this genome)]
(1) Phosphoenolpyruvate + D-Erythrose 4-phosphate <=> 2-Dehydro-3-deoxy-D-arabino-heptonate 7-phosphate. Phosphoenolpyruvate + D-Erythrose 4-phosphate + H2O <=> 2-Dehydro-3-deoxy-D-arabino-heptonate 7-phosphate + Orthophosphate (R01826, EC 2.5.1.54). Catalysed by 3-deoxy-7-phosphoheptulonate synthase: aroG (GNH96_12595).
(2) 2-Dehydro-3-deoxy-D-arabino-heptonate 7-phosphate <=> 3-Dehydroquinate. 2-Dehydro-3-deoxy-D-arabino-heptonate 7-phosphate <=> 3-Dehydroquinate + Orthophosphate (R03083, EC 4.2.3.4). Catalysed by 3-dehydroquinate synthase: aroB (GNH96_01720).
(3) 3-Dehydroquinate <=> 3-Dehydroshikimate. 3-Dehydroquinate <=> 3-Dehydroshikimate + H2O (R03084, EC 4.2.1.10). Catalysed by 3-dehydroquinate dehydratase II: aroQ (GNH96_12780).
(4) 3-Dehydroshikimate <=> Shikimate. Shikimate + NADP+ <=> 3-Dehydroshikimate + NADPH + H+ (R02413, EC 1.1.1.25). Catalysed by shikimate dehydrogenase: aroE (GNH96_00575).
(5) Shikimate <=> Shikimate 3-phosphate. ATP + Shikimate <=> ADP + Shikimate 3-phosphate (R02412, EC 2.7.1.71). Catalysed by shikimate kinase: aroK (GNH96_01725).
(6) Shikimate 3-phosphate <=> 5-O-(1-Carboxyvinyl)-3-phosphoshikimate. Phosphoenolpyruvate + Shikimate 3-phosphate <=> Orthophosphate + 5-O-(1-Carboxyvinyl)-3-phosphoshikimate (R03460, EC 2.5.1.19). Catalysed by 3-phosphoshikimate 1-carboxyvinyltransferase: aroA (GNH96_10585).
(7) 5-O-(1-Carboxyvinyl)-3-phosphoshikimate <=> Chorismate. 5-O-(1-Carboxyvinyl)-3-phosphoshikimate <=> Chorismate + Orthophosphate (R01714, EC 4.2.3.5). Catalysed by chorismate synthase: aroC (GNH96_14825).

[Tryptophan biosynthesis, chorismate => tryptophan (module M00023, complete in this genome)]
(1) Chorismate <=> Anthranilate. Chorismate + Ammonia <=> Anthranilate + Pyruvate + H2O (R00985, EC 4.1.3.27). Catalysed by anthranilate synthase component I: GNH96_05080; anthranilate synthase component II: GNH96_05075. Alternatively: Chorismate + L-Glutamine <=> Anthranilate + Pyruvate + L-Glutamate (R00986, EC 4.1.3.27). Catalysed by anthranilate synthase component I: GNH96_05080; anthranilate synthase component II: GNH96_05075.
(2) Anthranilate <=> N-(5-Phospho-D-ribosyl)anthranilate. N-(5-Phospho-D-ribosyl)anthranilate + Diphosphate <=> Anthranilate + 5-Phospho-alpha-D-ribose 1-diphosphate (R01073, EC 2.4.2.18). Catalysed by anthranilate phosphoribosyltransferase: trpD (GNH96_05070).
(3) N-(5-Phospho-D-ribosyl)anthranilate <=> 1-(2-Carboxyphenylamino)-1-deoxy-D-ribulose 5-phosphate (R03509, EC 5.3.1.24). Catalysed by phosphoribosylanthranilate isomerase: GNH96_05445.
(4) 1-(2-Carboxyphenylamino)-1-deoxy-D-ribulose 5-phosphate <=> Indoleglycerol phosphate. 1-(2-Carboxyphenylamino)-1-deoxy-D-ribulose 5-phosphate <=> Indoleglycerol phosphate + CO2 + H2O (R03508, EC 4.1.1.48). Catalysed by indole-3-glycerol phosphate synthase: trpC (GNH96_05065).
(5) Indoleglycerol phosphate <=> L-Tryptophan. L-Serine + Indoleglycerol phosphate <=> L-Tryptophan + D-Glyceraldehyde 3-phosphate + H2O (R02722, EC 4.2.1.20). Catalysed by tryptophan synthase alpha chain: GNH96_05455; tryptophan synthase beta chain: trpB (GNH96_05450).

[Pantothenate biosynthesis, valine/L-aspartate => pantothenate (module M00119, complete in this genome)]
(1) L-Valine <=> 3-Methyl-2-oxobutanoic acid. Reaction R01214 (GNH96_14525), as in step 5 of module M00019.
(2) 3-Methyl-2-oxobutanoic acid <=> 2-Dehydropantoate. 5,10-Methylenetetrahydrofolate + 3-Methyl-2-oxobutanoic acid + H2O <=> Tetrahydrofolate + 2-Dehydropantoate (R01226, EC 2.1.2.11). Catalysed by 3-methyl-2-oxobutanoate hydroxymethyltransferase: panB (GNH96_14390).
(3) 2-Dehydropantoate <=> (R)-Pantoate. (R)-Pantoate + NADP+ <=> 2-Dehydropantoate + NADPH + H+ (R02472, EC 1.1.1.169). Catalysed by 2-dehydropantoate 2-reductase: GNH96_15620.
(4) New starting compound: L-Aspartate <=> beta-Alanine. L-Aspartate <=> beta-Alanine + CO2 (R00489, EC 4.1.1.11). Catalysed by aspartate 1-decarboxylase: GNH96_14400.
(5) (R)-Pantoate + beta-Alanine <=> Pantothenate. ATP + (R)-Pantoate + beta-Alanine <=> AMP + Diphosphate + Pantothenate (R02473, EC 6.3.2.1). Catalysed by pantoate--beta-alanine ligase: GNH96_14395.

[Leucine biosynthesis, 2-oxoisovalerate => 2-oxoisocaproate (module M00432, complete in this genome)]
(1) 3-Methyl-2-oxobutanoic acid + Acetyl-CoA <=> alpha-Isopropylmalate. alpha-Isopropylmalate + CoA <=> Acetyl-CoA + 3-Methyl-2-oxobutanoic acid + H2O (R01213, EC 2.3.3.13). Catalysed by 2-isopropylmalate synthase: GNH96_06140.
(2) alpha-Isopropylmalate <=> (2R,3S)-3-Isopropylmalate. alpha-Isopropylmalate <=> 2-Isopropylmaleate + H2O (R03968, EC 4.2.1.33). Catalysed by 3-isopropylmalate/(R)-2-methylmalate dehydratase large subunit: leuC (GNH96_06820); 3-isopropylmalate/(R)-2-methylmalate dehydratase small subunit: leuD (GNH96_06825). Then: (2R,3S)-3-Isopropylmalate <=> 2-Isopropylmaleate + H2O (R04001, EC 4.2.1.33). Catalysed by 3-isopropylmalate/(R)-2-methylmalate dehydratase large subunit: leuC; 3-isopropylmalate/(R)-2-methylmalate dehydratase small subunit: leuD.
(3) (2R,3S)-3-Isopropylmalate => 4-Methyl-2-oxopentanoate. (2R,3S)-3-Isopropylmalate + NAD+ <=> (2S)-2-Isopropyl-3-oxosuccinate + NADH + H+ (R04426, EC 1.1.1.85). Catalysed by 3-isopropylmalate dehydrogenase: leuB (GNH96_06830). Then: 4-Methyl-2-oxopentanoate + CO2 <=> (2S)-2-Isopropyl-3-oxosuccinate (R01652). Non-enzymatic.

[dTDP-L-Rha biosynthesis, Glc-1P => dTDP-L-Rha (module M00793, complete in this genome)]
(1) D-Glucose 1-phosphate <=> dTDP-glucose. dTTP + D-Glucose 1-phosphate <=> Diphosphate + dTDP-glucose (R02328, EC 2.7.7.24). Catalysed by glucose-1-phosphate thymidylyltransferase: rfbA (GNH96_11290).
(2) dTDP-glucose <=> dTDP-4-oxo-6-deoxy-D-glucose. dTDP-glucose <=> dTDP-4-oxo-6-deoxy-D-glucose + H2O (R06513, EC 4.2.1.46). Catalysed by dTDP-glucose 4,6-dehydratase: rfbB (GNH96_11295).
(3) dTDP-4-oxo-6-deoxy-D-glucose <=> dTDP-4-dehydro-beta-L-rhamnose (R06514, EC 5.1.3.13). Catalysed by dTDP-4-dehydrorhamnose 3,5-epimerase: rfbC (GNH96_11285).
(4) dTDP-4-dehydro-beta-L-rhamnose <=> dTDP-L-rhamnose. dTDP-L-rhamnose + NADP+ <=> dTDP-4-dehydro-beta-L-rhamnose + NADPH + H+ (R02777, EC 1.1.1.133). Catalysed by dTDP-4-dehydrorhamnose reductase: rfbD (GNH96_11280).

[Cysteine biosynthesis, serine => cysteine (module M00021, complete in this genome)]
(1) L-Serine <=> O-Acetyl-L-serine. L-Serine + Acetyl-CoA <=> O-Acetyl-L-serine + CoA (R00586, EC 2.3.1.30). Catalysed by serine O-acetyltransferase: cysE (GNH96_00180), GNH96_06115, cysE (GNH96_10110), GNH96_10690, GNH96_12175.
(2) O-Acetyl-L-serine + Hydrogen sulfide <=> L-Cysteine. O-Acetyl-L-serine + Hydrogen sulfide <=> L-Cysteine + Acetate (R00897, EC 2.5.1.47). Catalysed by cysteine synthase: cysK (GNH96_12885).

[Riboflavin biosynthesis, plants and bacteria, GTP => riboflavin/FMN/FAD (module M00125, partly present)]
(1) GTP <=> 2,5-Diamino-6-(5-phospho-D-ribosylamino)pyrimidin-4(3H)-one. GTP + 4 H2O <=> Formate + 2,5-Diamino-6-(5-phospho-D-ribosylamino)pyrimidin-4(3H)-one + 2 Orthophosphate (R00425, EC 3.5.4.25). Catalysed by GTP cyclohydrolase II: ribA (GNH96_05545); 3,4-dihydroxy 2-butanone 4-phosphate synthase / GTP cyclohydrolase II: ribB (GNH96_07395).
(2) 2,5-Diamino-6-(5-phospho-D-ribosylamino)pyrimidin-4(3H)-one <=> 5-Amino-6-(5'-phosphoribosylamino)uracil. 2,5-Diamino-6-(5-phospho-D-ribosylamino)pyrimidin-4(3H)-one + H2O <=> 5-Amino-6-(5'-phosphoribosylamino)uracil + Ammonia (R03459, EC 3.5.4.26). Catalysed by diaminohydroxyphosphoribosylaminopyrimidine deaminase / 5-amino-6-(5-phosphoribosylamino)uracil reductase: ribD (GNH96_07385).
(3) 5-Amino-6-(5'-phosphoribosylamino)uracil <=> 5-Amino-6-(5'-phospho-D-ribitylamino)uracil. 5-Amino-6-(5'-phospho-D-ribitylamino)uracil + NADP+ <=> 5-Amino-6-(5'-phosphoribosylamino)uracil + NADPH + H+ (R03458, EC 1.1.1.193). Catalysed by diaminohydroxyphosphoribosylaminopyrimidine deaminase / 5-amino-6-(5-phosphoribosylamino)uracil reductase: ribD.
(4) 5-Amino-6-(5'-phospho-D-ribitylamino)uracil <=> 5-Amino-6-(1-D-ribitylamino)uracil. Reaction R07280.
(5) New starting compound: D-Ribulose 5-phosphate <=> L-3,4-Dihydroxybutan-2-one 4-phosphate. D-Ribulose 5-phosphate <=> L-3,4-Dihydroxybutan-2-one 4-phosphate + Formate (R07281, EC 4.1.99.12). Catalysed by 3,4-dihydroxy 2-butanone 4-phosphate synthase / GTP cyclohydrolase II: ribB.
(6) 5-Amino-6-(1-D-ribitylamino)uracil + L-3,4-Dihydroxybutan-2-one 4-phosphate <=> 6,7-Dimethyl-8-(D-ribityl)lumazine. 5-Amino-6-(1-D-ribitylamino)uracil + L-3,4-Dihydroxybutan-2-one 4-phosphate <=> 6,7-Dimethyl-8-(D-ribityl)lumazine + 2 H2O + Orthophosphate (R04457, EC 2.5.1.78). Catalysed by 6,7-dimethyl-8-ribityllumazine synthase: ribE (GNH96_07400).
(7) 6,7-Dimethyl-8-(D-ribityl)lumazine <=> Riboflavin. 2 6,7-Dimethyl-8-(D-ribityl)lumazine <=> Riboflavin + 5-Amino-6-(1-D-ribitylamino)uracil (R00066, EC 2.5.1.9). Catalysed by riboflavin synthase: GNH96_06645, GNH96_07390.
(8) Riboflavin <=> FMN. ATP + Riboflavin <=> ADP + FMN (R00549, EC 2.7.1.26). Catalysed by riboflavin kinase / FMN adenylyltransferase: ribF (GNH96_08335).
(9) FMN <=> FAD. ATP + FMN <=> Diphosphate + FAD (R00161, EC 2.7.7.2). Catalysed by riboflavin kinase / FMN adenylyltransferase: ribF.

[Ubiquinone biosynthesis, prokaryotes, chorismate (+ polyprenyl-PP) => ubiquinol (module M00117, partly present)]
(1) Chorismate <=> 4-Hydroxybenzoate. 4-Hydroxybenzoate + Pyruvate <=> Chorismate (R01302, EC 4.1.3.40). Catalysed by chorismate lyase: GNH96_08985; chorismate lyase / 3-hydroxybenzoate synthase: GNH96_09190.
(2) 4-Hydroxybenzoate + all-trans-Polyprenyl diphosphate <=> 4-Hydroxy-3-polyprenylbenzoate. all-trans-Polyprenyl diphosphate + 4-Hydroxybenzoate <=> 4-Hydroxy-3-polyprenylbenzoate + Diphosphate (R05000, EC 2.5.1.39). Catalysed by 4-hydroxybenzoate polyprenyltransferase: GNH96_08990.
(3) 4-Hydroxy-3-polyprenylbenzoate <=> 2-Polyprenylphenol. 2-Polyprenylphenol + CO2 <=> 4-Hydroxy-3-polyprenylbenzoate (R04985, EC 4.1.1.98). Catalysed by 4-hydroxy-3-polyprenylbenzoate decarboxylase: ubiD (GNH96_02135); flavin prenyltransferase: GNH96_09825.
(4) 2-Polyprenylphenol <=> 2-Polyprenyl-6-hydroxyphenol. Reaction R08768.
(5) 2-Polyprenyl-6-hydroxyphenol <=> 2-Polyprenyl-6-methoxyphenol. 2-Polyprenyl-6-hydroxyphenol + S-Adenosyl-L-methionine <=> 2-Polyprenyl-6-methoxyphenol + S-Adenosyl-L-homocysteine (R08769, EC 2.1.1.222). Catalysed by 2-polyprenyl-6-hydroxyphenyl methylase / 3-demethylubiquinone-9 3-methyltransferase: ubiG (GNH96_11345), ubiG (GNH96_15665).
(6) 2-Polyprenyl-6-methoxyphenol <=> 2-Methoxy-6-all-trans-polyprenyl-1,4-benzoquinol. 2-Polyprenyl-6-methoxyphenol + Oxygen <=> 2-Methoxy-6-all-trans-polyprenyl-1,4-benzoquinol + H2O (R12658, EC 1.14.13.-). Catalysed by 2-octaprenyl-6-methoxyphenol hydroxylase: ubiH (GNH96_00445).
(7) 2-Methoxy-6-all-trans-polyprenyl-1,4-benzoquinol <=> 5-Methoxy-2-methyl-3-(all-trans-polyprenyl)benzene-1,4-diol. S-Adenosyl-L-methionine + 2-Methoxy-6-all-trans-polyprenyl-1,4-benzoquinol <=> S-Adenosyl-L-homocysteine + 5-Methoxy-2-methyl-3-(all-trans-polyprenyl)benzene-1,4-diol (R09737, EC 2.1.1.201). Catalysed by demethylmenaquinone methyltransferase / 2-methoxy-6-polyprenyl-1,4-benzoquinol methylase: ubiE (GNH96_07060).
(8) 5-Methoxy-2-methyl-3-(all-trans-polyprenyl)benzene-1,4-diol <=> 3-Demethylubiquinol. 5-Methoxy-2-methyl-3-(all-trans-polyprenyl)benzene-1,4-diol + Reduced acceptor + Oxygen <=> 3-Demethylubiquinol + Acceptor + H2O (R12067, EC 1.14.99.60). Catalysed by 3-demethoxyubiquinol 3-hydroxylase: ubiF (GNH96_10350).
(9) 3-Demethylubiquinol <=> Ubiquinol. S-Adenosyl-L-methionine + 3-Demethylubiquinol <=> S-Adenosyl-L-homocysteine + Ubiquinol (R12657, EC 2.1.1.64). Catalysed by 2-polyprenyl-6-hydroxyphenyl methylase / 3-demethylubiquinone-9 3-methyltransferase: ubiG.

[C5 isoprenoid biosynthesis, non-mevalonate pathway (module M00096, partly present)]
(1) D-Glyceraldehyde 3-phosphate + Pyruvate <=> 1-Deoxy-D-xylulose 5-phosphate. Pyruvate + D-Glyceraldehyde 3-phosphate <=> 1-Deoxy-D-xylulose 5-phosphate + CO2 (R05636, EC 2.2.1.7). Catalysed by 1-deoxy-D-xylulose-5-phosphate synthase: GNH96_04660.
(2) 1-Deoxy-D-xylulose 5-phosphate <=> 2-C-Methyl-D-erythritol 4-phosphate. 2-C-Methyl-D-erythritol 4-phosphate + NADP+ <=> 1-Deoxy-D-xylulose 5-phosphate + NADPH + H+ (R05688, EC 1.1.1.267). Catalysed by 1-deoxy-D-xylulose-5-phosphate reductoisomerase: GNH96_11525.
(3) 2-C-Methyl-D-erythritol 4-phosphate <=> 4-(Cytidine 5'-diphospho)-2-C-methyl-D-erythritol. 2-C-Methyl-D-erythritol 4-phosphate + CTP <=> 4-(Cytidine 5'-diphospho)-2-C-methyl-D-erythritol + Diphosphate (R05633, EC 2.7.7.60). Catalysed by 2-C-methyl-D-erythritol 4-phosphate cytidylyltransferase: ispD (GNH96_15590).
(4) 4-(Cytidine 5'-diphospho)-2-C-methyl-D-erythritol <=> 2-Phospho-4-(cytidine 5'-diphospho)-2-C-methyl-D-erythritol. 4-(Cytidine 5'-diphospho)-2-C-methyl-D-erythritol + ATP <=> 2-Phospho-4-(cytidine 5'-diphospho)-2-C-methyl-D-erythritol + ADP (R05634, EC 2.7.1.148). Catalysed by 4-diphosphocytidyl-2-C-methyl-D-erythritol kinase: ispE (GNH96_12725).
(5) 2-Phospho-4-(cytidine 5'-diphospho)-2-C-methyl-D-erythritol <=> 2-C-Methyl-D-erythritol 2,4-cyclodiphosphate. 2-Phospho-4-(cytidine 5'-diphospho)-2-C-methyl-D-erythritol <=> 2-C-Methyl-D-erythritol 2,4-cyclodiphosphate + CMP (R05637, EC 4.6.1.12). Catalysed by 2-C-methyl-D-erythritol 2,4-cyclodiphosphate synthase: ispF (GNH96_15595).
(6) 2-C-Methyl-D-erythritol 2,4-cyclodiphosphate <=> 1-Hydroxy-2-methyl-2-butenyl 4-diphosphate. 2-C-Methyl-D-erythritol 2,4-cyclodiphosphate + 2 Reduced ferredoxin <=> 1-Hydroxy-2-methyl-2-butenyl 4-diphosphate + H2O + 2 Oxidized ferredoxin (R08689, EC 1.17.7.1). Catalysed by (E)-4-hydroxy-3-methylbut-2-enyl-diphosphate synthase: ispG (GNH96_05510). Alternatively: 1-Hydroxy-2-methyl-2-butenyl 4-diphosphate + H2O + Oxidized flavodoxin <=> 2-C-Methyl-D-erythritol 2,4-cyclodiphosphate + Reduced flavodoxin (R10859, EC 1.17.7.3). Catalysed by (E)-4-hydroxy-3-methylbut-2-enyl-diphosphate synthase: ispG.
(7) 1-Hydroxy-2-methyl-2-butenyl 4-diphosphate <=> Isopentenyl diphosphate. 1-Hydroxy-2-methyl-2-butenyl 4-diphosphate + 2 Reduced ferredoxin + 2 H+ <=> Isopentenyl diphosphate + 2 Oxidized ferredoxin + H2O (R05884, EC 1.17.7.4). Catalysed by 4-hydroxy-3-methylbut-2-en-1-yl diphosphate reductase: ispH (GNH96_10185).
(8) Isopentenyl diphosphate <=> Dimethylallyl diphosphate. Reaction R01123.

[Photorespiration (module M00532, partly present)]
(1) D-Ribulose 1,5-bisphosphate <=> 2-Phosphoglycolate + 3-Phospho-D-glycerate. D-Ribulose 1,5-bisphosphate + Oxygen <=> 3-Phospho-D-glycerate + 2-Phosphoglycolate (R03140, EC 4.1.1.39). Catalysed by ribulose-bisphosphate carboxylase large chain: GNH96_04105; ribulose-bisphosphate carboxylase small chain: GNH96_04100.
(2) 2-Phosphoglycolate <=> Glycolate. 2-Phosphoglycolate + H2O <=> Glycolate + Orthophosphate (R01334, EC 3.1.3.18). Catalysed by phosphoglycolate phosphatase: GNH96_05085.
(3) Glycolate + Oxygen <=> Glyoxylate + Hydrogen peroxide (R00475, EC 1.1.3.15). Catalysed by glycolate dehydrogenase FAD-linked subunit: GNH96_09165; glycolate dehydrogenase FAD-binding subunit: glcE (GNH96_09170); glycolate dehydrogenase iron-sulfur subunit: glcF (GNH96_09175), GNH96_10385.
(4) Hydrogen peroxide <=> Oxygen. Reaction R00009.
(5) From the product of step 3: Glyoxylate + L-Glutamate <=> 2-Oxoglutarate + Glycine. Glycine + 2-Oxoglutarate <=> Glyoxylate + L-Glutamate (R00372, EC 2.6.1.44, 2.6.1.-). Catalysed by alanine-glyoxylate transaminase / serine-glyoxylate transaminase / serine-pyruvate transaminase: GNH96_10545; 2-aminoadipate transaminase: GNH96_01120.
* Alternative to step 5: Glyoxylate => Glycine. L-Alanine + Glyoxylate <=> Pyruvate + Glycine (R00369, EC 2.6.1.44, 2.6.1.-). Catalysed by alanine-glyoxylate transaminase / serine-glyoxylate transaminase / serine-pyruvate transaminase: GNH96_10545; 2-aminoadipate transaminase: GNH96_01120.
(6) Glycine <=> L-Serine. 5,10-Methylenetetrahydrofolate + Glycine + H2O <=> Tetrahydrofolate + L-Serine (R00945, EC 2.1.2.1). Catalysed by glycine hydroxymethyltransferase: GNH96_07375.
(7) L-Serine + Glyoxylate <=> Hydroxypyruvate + Glycine (R00588, EC 2.6.1.45). Catalysed by alanine-glyoxylate transaminase / serine-glyoxylate transaminase / serine-pyruvate transaminase: GNH96_10545.
(8) Hydroxypyruvate <=> D-Glycerate. Reaction R01388 or R01392.
(9) D-Glycerate <=> 3-Phospho-D-glycerate. ATP + D-Glycerate <=> ADP + 3-Phospho-D-glycerate (R01514, EC 2.7.1.31). Catalysed by D-glycerate 3-kinase: GNH96_10555.
(10) From the product of step 7: Glycine <=> Ammonia. Glycine + Tetrahydrofolate + NAD+ <=> 5,10-Methylenetetrahydrofolate + Ammonia + CO2 + NADH + H+ (R01221, EC 1.4.1.27). Catalysed by glycine cleavage system P protein (glycine dehydrogenase) subunit 1: GNH96_01625; glycine cleavage system P protein (glycine dehydrogenase) subunit 2: GNH96_01630; dihydrolipoyl dehydrogenase: lpdA (GNH96_01150); glycine cleavage system T protein (aminomethyltransferase): gcvT (GNH96_01620); glycine cleavage system H protein: gcvH (GNH96_02590).

[Lysine biosynthesis, DAP aminotransferase pathway, aspartate => lysine (module M00527, partly present)]
(1) L-Aspartate <=> 4-Phospho-L-aspartate. ATP + L-Aspartate <=> ADP + 4-Phospho-L-aspartate (R00480, EC 2.7.2.4). Catalysed by aspartate kinase: GNH96_01480.
(2) 4-Phospho-L-aspartate <=> L-Aspartate 4-semialdehyde. L-Aspartate 4-semialdehyde + Orthophosphate + NADP+ <=> 4-Phospho-L-aspartate + NADPH + H+ (R02291, EC 1.2.1.11). Catalysed by aspartate-semialdehyde dehydrogenase: GNH96_06835.
(3) L-Aspartate 4-semialdehyde <=> (2S,4S)-4-Hydroxy-2,3,4,5-tetrahydrodipicolinate. L-Aspartate 4-semialdehyde + Pyruvate <=> (2S,4S)-4-Hydroxy-2,3,4,5-tetrahydrodipicolinate + H2O (R10147, EC 4.3.3.7). Catalysed by 4-hydroxy-tetrahydrodipicolinate synthase: GNH96_06000.
(4) (2S,4S)-4-Hydroxy-2,3,4,5-tetrahydrodipicolinate <=> 2,3,4,5-Tetrahydrodipicolinate. 2,3,4,5-Tetrahydrodipicolinate + NAD+ + H2O <=> (2S,4S)-4-Hydroxy-2,3,4,5-tetrahydrodipicolinate + NADH + H+ (R04198, EC 1.17.1.8). Catalysed by 4-hydroxy-tetrahydrodipicolinate reductase: dapB (GNH96_06700). Alternatively: 2,3,4,5-Tetrahydrodipicolinate + NADP+ + H2O <=> (2S,4S)-4-Hydroxy-2,3,4,5-tetrahydrodipicolinate + NADPH + H+ (R04199, EC 1.17.1.8). Catalysed by 4-hydroxy-tetrahydrodipicolinate reductase: dapB.
(5) 2,3,4,5-Tetrahydrodipicolinate <=> LL-2,6-Diaminoheptanedioate. Reaction R07613.
(6) LL-2,6-Diaminoheptanedioate <=> meso-2,6-Diaminoheptanedioate (R02735, EC 5.1.1.7). Catalysed by diaminopimelate epimerase: dapF (GNH96_05210).
(7) meso-2,6-Diaminoheptanedioate <=> L-Lysine. meso-2,6-Diaminoheptanedioate <=> L-Lysine + CO2 (R00451, EC 4.1.1.20). Catalysed by diaminopimelate decarboxylase: lysA (GNH96_05205).

[Threonine biosynthesis, aspartate => homoserine => threonine (module M00018, partly present)]
(1) L-Aspartate <=> 4-Phospho-L-aspartate. Reaction R00480 (GNH96_01480), as in step 1 of module M00527.
(2) 4-Phospho-L-aspartate <=> L-Aspartate 4-semialdehyde. Reaction R02291 (GNH96_06835), as in step 2 of module M00527.
(3) L-Aspartate 4-semialdehyde <=> L-Homoserine. L-Homoserine + NAD+ <=> L-Aspartate 4-semialdehyde + NADH + H+ (R01773, EC 1.1.1.3). Catalysed by homoserine dehydrogenase: GNH96_15190. Alternatively: L-Homoserine + NADP+ <=> L-Aspartate 4-semialdehyde + NADPH + H+ (R01775, EC 1.1.1.3). Catalysed by homoserine dehydrogenase: GNH96_15190.
(4) L-Homoserine <=> O-Phospho-L-homoserine. Reaction R01771.
(5) O-Phospho-L-homoserine <=> L-Threonine. O-Phospho-L-homoserine + H2O <=> L-Threonine + Orthophosphate (R01466, EC 4.2.3.1). Catalysed by threonine synthase: GNH96_15195.

[Ornithine-ammonia cycle (module M00978, partly present)]
(1) Ammonia <=> L-Glutamine. ATP + L-Glutamate + Ammonia <=> ADP + Orthophosphate + L-Glutamine (R00253, EC 6.3.1.2). Catalysed by glutamine synthetase: GNH96_09475.
(2) L-Glutamine <=> Carbamoyl phosphate. 2 ATP + L-Glutamine + HCO3- + H2O <=> 2 ADP + Orthophosphate + L-Glutamate + Carbamoyl phosphate (R00575, EC 6.3.5.5). Catalysed by carbamoyl-phosphate synthase large subunit: carB (GNH96_06710); carbamoyl-phosphate synthase small subunit: carA (GNH96_06705).
(3) Carbamoyl phosphate <=> L-Citrulline. Carbamoyl phosphate + L-Ornithine <=> Orthophosphate + L-Citrulline (R01398, EC 2.1.3.3). Catalysed by ornithine carbamoyltransferase: argF (GNH96_08055).
(4) L-Citrulline <=> N-(L-Arginino)succinate. ATP + L-Citrulline + L-Aspartate <=> AMP + Diphosphate + N-(L-Arginino)succinate (R01954, EC 6.3.4.5). Catalysed by argininosuccinate synthase: GNH96_12505.
(5) N-(L-Arginino)succinate <=> L-Arginine. N-(L-Arginino)succinate <=> Fumarate + L-Arginine (R01086, EC 4.3.2.1). Catalysed by argininosuccinate lyase: argH (GNH96_09865).
(6) L-Arginine <=> CO2 + Ammonia. Reaction R13308.

[Glyoxylate cycle (module M00012, partly present)]
(1) Acetyl-CoA + Oxaloacetate <=> Citrate. Citrate + CoA <=> Acetyl-CoA + H2O + Oxaloacetate (R00351, EC 2.3.3.1). Catalysed by citrate synthase: GNH96_04795.
(2) Citrate <=> cis-Aconitate. Citrate <=> cis-Aconitate + H2O (R01325, EC 4.2.1.3). Catalysed by aconitate hydratase 2 / 2-methylisocitrate dehydratase: acnB (GNH96_05500).
(3) cis-Aconitate <=> Isocitrate. Isocitrate <=> cis-Aconitate + H2O (R01900, EC 4.2.1.3). Catalysed by aconitate hydratase 2 / 2-methylisocitrate dehydratase: acnB.
(4) Isocitrate <=> Glyoxylate. Reaction R00479.
(5) Acetyl-CoA + Glyoxylate => (S)-Malate. Reaction R00472 or R00473 then R10612.
(6) (S)-Malate <=> Oxaloacetate. (S)-Malate + NAD+ <=> Oxaloacetate + NADH + H+ (R00342, EC 1.1.1.37). Catalysed by malate dehydrogenase: GNH96_15125.

[Trehalose biosynthesis, D-glucose-1P => trehalose (module M00565, partly present)]
(1) D-Glucose 1-phosphate <=> ADP-glucose. ATP + D-Glucose 1-phosphate <=> Diphosphate + ADP-glucose (R00948, EC 2.7.7.27). Catalysed by glucose-1-phosphate adenylyltransferase: glgC (GNH96_09280).
(2) ADP-glucose <=> Amylose. ADP-glucose + Amylose <=> ADP + Amylose (R02421, EC 2.4.1.21). Catalysed by starch synthase: glgA (GNH96_00155), glgA (GNH96_09270).
(3) Amylose <=> Starch (R02110, EC 2.4.1.18). Catalysed by 1,4-alpha-glucan branching enzyme: glgB (GNH96_09275).
(4) Starch <=> Maltodextrin. Starch + n H2O <=> (n+1) Maltodextrin (R11261, EC 3.2.1.68). Catalysed by isoamylase: glgX (GNH96_01885).
(5) Maltodextrin <=> 1-alpha-D-[(1->4)-alpha-D-Glucosyl](n-1)-alpha-D-glucopyranoside. Reaction R01824.
(6) 1-alpha-D-[(1->4)-alpha-D-Glucosyl](n-1)-alpha-D-glucopyranoside <=> alpha,alpha-Trehalose. Reaction R11256.

[C10-C20 isoprenoid biosynthesis, bacteria (module M00364, partly present)]
(1) Dimethylallyl diphosphate + Isopentenyl diphosphate <=> Geranyl diphosphate. Dimethylallyl diphosphate + Isopentenyl diphosphate <=> Diphosphate + Geranyl diphosphate (R01658, EC 2.5.1.1). Catalysed by geranylgeranyl diphosphate synthase, type II: ispA (GNH96_04665).
(2) Geranyl diphosphate + Isopentenyl diphosphate <=> trans,trans-Farnesyl diphosphate. Geranyl diphosphate + Isopentenyl diphosphate <=> Diphosphate + trans,trans-Farnesyl diphosphate (R02003, EC 2.5.1.10). Catalysed by geranylgeranyl diphosphate synthase, type II: ispA.
(3) trans,trans-Farnesyl diphosphate + Isopentenyl diphosphate <=> Geranylgeranyl diphosphate. trans,trans-Farnesyl diphosphate + Isopentenyl diphosphate <=> Diphosphate + Geranylgeranyl diphosphate (R02061, EC 2.5.1.29). Catalysed by geranylgeranyl diphosphate synthase, type II: ispA.

[Further reactions]
* Obtusifoliol <=> 4alpha-Methyl-5alpha-ergosta-8,14,24(28)-trien-3beta-ol. Obtusifoliol + 3 [Reduced NADPH---hemoprotein reductase] + 3 Oxygen <=> 4alpha-Methyl-5alpha-ergosta-8,14,24(28)-trien-3beta-ol + Formate + 3 [Oxidized NADPH---hemoprotein reductase] + 4 H2O (R05731, EC 1.14.14.154). Catalysed by sterol 14alpha-demethylase: GNH96_14140.
* Isofucosterol <=> beta-Sitosterol. Isofucosterol + NADPH + H+ <=> beta-Sitosterol + NADP+ (R07488, EC 1.3.1.-). Catalysed by Delta24-sterol reductase: GNH96_11360.
* 24-Methylenecholesterol <=> Campesterol. 24-Methylenecholesterol + NADPH + H+ <=> Campesterol + NADP+ (R07493, EC 1.3.1.-). Catalysed by Delta24-sterol reductase: GNH96_11360.
* trans,trans-Farnesyl diphosphate <=> Presqualene diphosphate. 2 trans,trans-Farnesyl diphosphate <=> Diphosphate + Presqualene diphosphate (R00702, EC 2.5.1.96). Catalysed by 4,4'-diapophytoene synthase: GNH96_04645.
* Squalene <=> (S)-2,3-Epoxysqualene. Squalene + Oxygen + [Reduced NADPH---hemoprotein reductase] <=> (S)-2,3-Epoxysqualene + [Oxidized NADPH---hemoprotein reductase] + H2O (R02874, EC 1.14.14.17). Catalysed by squalene monooxygenase: GNH96_03485.
* Lanosterol <=> 4,4-Dimethyl-5alpha-cholesta-8,14,24-trien-3beta-ol. Lanosterol + 3 [Reduced NADPH---hemoprotein reductase] + 3 Oxygen <=> 4,4-Dimethyl-5alpha-cholesta-8,14,24-trien-3beta-ol + Formate + 3 [Oxidized NADPH---hemoprotein reductase] + 4 H2O (R05640, EC 1.14.14.154). Catalysed by sterol 14alpha-demethylase: GNH96_14140.
* trans-Anhydromevalonate 5-phosphate <=> Isopentenyl phosphate. trans-Anhydromevalonate 5-phosphate <=> Isopentenyl phosphate + CO2 (R12895, EC 4.1.1.126). Catalysed by flavin prenyltransferase: GNH96_09825.
* Demethylmenaquinol <=> Menaquinol. Demethylmenaquinol + S-Adenosyl-L-methionine <=> Menaquinol + S-Adenosyl-L-homocysteine (R09736, EC 2.1.1.163). Catalysed by demethylmenaquinone methyltransferase / 2-methoxy-6-polyprenyl-1,4-benzoquinol methylase: ubiE.
* D-Fructose 6-phosphate <=> D-Mannose 6-phosphate. D-Mannose 6-phosphate <=> D-Fructose 6-phosphate (R00772, EC 5.3.1.8). Catalysed by mannose-1-phosphate guanylyltransferase / mannose-6-phosphate isomerase: GNH96_06985.
* D-Mannose 6-phosphate <=> D-Mannose 1-phosphate (R01818, EC 5.4.2.8). Catalysed by phosphomannomutase / phosphoglucomutase: GNH96_00515.
* D-Mannose 1-phosphate <=> GDP-mannose. GTP + D-Mannose 1-phosphate <=> Diphosphate + GDP-mannose (R00885, EC 2.7.7.13). Catalysed by mannose-1-phosphate guanylyltransferase / mannose-6-phosphate isomerase: GNH96_06985.
* Anthraniloyl-CoA <=> 2-Methylquinolin-4-ol. Anthraniloyl-CoA + 2 Malonyl-CoA <=> 2-Methylquinolin-4-ol + 3 CO2 + 3 CoA (R12049, EC 2.3.1.-). Catalysed by acyl carrier protein: GNH96_13270.
* Indoleglycerol phosphate <=> Indole. Indoleglycerol phosphate <=> Indole + D-Glyceraldehyde 3-phosphate (R02340, EC 4.2.1.20). Catalysed by tryptophan synthase alpha chain: GNH96_05455; tryptophan synthase beta chain: trpB.
* L-Methionine <=> S-Adenosyl-L-methionine. Orthophosphate + Diphosphate + S-Adenosyl-L-methionine <=> ATP + L-Methionine + H2O (R00177, EC 2.5.1.6). Catalysed by S-adenosylmethionine synthetase: GNH96_01100, GNH96_03735.
* Chorismate <=> Prephenate (R01715, EC 5.4.99.5). Catalysed by chorismate mutase / prephenate dehydratase: pheA (GNH96_10600).
* Prephenate <=> Phenylpyruvate. Prephenate <=> Phenylpyruvate + H2O + CO2 (R01373, EC 4.2.1.51). Catalysed by chorismate mutase / prephenate dehydratase: pheA.
